626940.0 (lanl/friendlyNets): ubiquinol-8 biosynthesis (eukaryotic)
Organism: Phascolarctobacterium succinatutens
3 reactions.
The model file names no subsystems; reactions are grouped by the subsystem or pathway that their identifiers have in BiGG, VMH, KEGG or MetaCyc, so a group may be only a fragment of its pathway.

- NADPH + O2 + H+ + 3-Octaprenyl-4-hydroxybenzoate => 3,4-dihydroxy-5-all-trans-octaprenylbenzoate + H2O + NADP in the cytosol. RXN-9277 (EC 1.14.13.-), no gene assigned.
- S-Adenosyl-L-methionine + 3,4-dihydroxy-5-all-trans-octaprenylbenzoate => S-Adenosyl-homocysteine + H+ + 3-(3,7,11,15,19,23-octamethyltetracosa-2,6,10,14,18,22-hexaenyl) -4-hydroxy-5-methoxy-benzoic acid in the cytosol. 3-octaprenyl-4,5-dihydroxybenzoate methyltransferase (EC 2.1.1.114), no gene assigned.
- 3-(3,7,11,15,19,23-octamethyltetracosa-2,6,10,14,18,22-hexaenyl) -4-hydroxy-5-methoxy-benzoic acid + H+ => CO2 + 2-Octaprenyl-6-methoxyphenol in the cytosol. RXN-9283 (EC 4.1.1.-), no gene assigned.